One subsystem of iNS937 (AdrianoSilva19/Lipid_GEM), a genome-scale metabolic model of an organism or community that the file does not name: 5 reactions and 2 genes.

1. Homoacontinate hydratase  mitochondrial, EC 4.2.1.114, 4.2.1.36
   Homoisocitrate <=> H2O + But 1 ene 1 2 4 tricarboxylate  (mitochondrion)
   Genes: NSV4U000239.m.14310

2. Saccharopine dehydrogenase  NADP  L glutamate forming, EC 1.5.1.10, 1.5.1.9
   H2O + NADP+ + L Saccharopine <=> L-Glutamate + H+ + NADPH + L 2 Aminoadipate 6 semialdehyde  (cytoplasm)
   Genes: evm.model.NODE_367_length_3616_cov_35.770466.2

3. Threonine synthase, EC 4.2.3.1
   Phosphate + L-Threonine => H2O + O-Phospho-L-homoserine  (cytoplasm)

4. Aspartate-semialdehyde dehydrogenase, EC 1.2.1.11
   H+ + NADPH + 4-Phospho-L-aspartate <=> L-Aspartate 4-semialdehyde + NADP+ + Phosphate  (cytoplasm)

5. Homoserine dehydrogenase (NADPH), EC 1.1.1.3
   L-Aspartate 4-semialdehyde + H+ + NADPH <=> NADP+ + L-Homoserine  (cytoplasm)

Genes: NSV4U000239.m.14310, evm.model.NODE_367_length_3616_cov_35.770466.2

Subsystem: Threonine and Lysine Metabolism